One subsystem of Model Exported from COBRA Toolbox (sybirg/S12_gem), a genome-scale metabolic model of an organism or community that the file does not name: 5 reactions and 6 genes.

1. dCTP deaminase
   dCTP + H+ + H2O => ammonium + dUTP  (unknownCompartment1)
   Genes: RPPX_RS03625

2. dUTP diphosphatase;dUTP pyrophosphohydrolase;deoxyuridine 5'-triphosphate nucleotidohydrolase;deoxyuridine triphosphatase
   dUTP + H2O => dUMP + diphosphate + H+  (unknownCompartment1)
   Genes: RPPX_RS10060

3. dTMP synthase;thymidylate synthase;5,10-methylenetetrahydrofolate:dUMP C-methyltransferase
   dUMP + (-)CH2H4folate => DIHYDROFOLATE-GLU-N + dTMP  (unknownCompartment1)
   Genes: RPPX_RS10795

4. thymidylate kinase;dTMP kinase
   ATP + dTMP => ADP + dTDP  (unknownCompartment1)
   Genes: RPPX_RS17065

5. dTDP kinase
   ATP + dTDP => ADP + dTTP  (unknownCompartment1)
   Genes: RPPX_RS04865 or RPPX_RS15250

Genes: RPPX_RS10060, RPPX_RS17065, RPPX_RS04865, RPPX_RS15250, RPPX_RS03625, RPPX_RS10795

Subsystem: pyrimidine deoxyribonucleotides de novo biosynthesis II